One subsystem of AGORA2 Klebsiella pneumoniae UHKPC26, a genome-scale metabolic model of Klebsiella pneumoniae UHKPC26, version 2.01: 3 reactions and 6 genes.
Reactions are grouped by the subsystem they have in other AGORA2 strains.

reaction | equation | compartment | EC | gene rule | PMID
Superoxide Dismutase | 2 H+ + 2 superoxide => Hydrogen peroxide + O2 | cytoplasm | 1.15.1.1 | HK34_RS20515 or HK34_RS09265 or HK34_RS09315 | -
hydrogen peroxide reductase (thioredoxin) | Hydrogen peroxide + Reduced thioredoxin => 2 H2O + Oxidized thioredoxin | cytoplasm | 1.11.1.7 | HK34_RS16415 | -
Hydrogen-Peroxide:Hydrogen-Peroxide Oxidoreductase Ec:1.11.1.6 | 2 Hydrogen peroxide => 2 H2O + O2 | cytoplasm | 1.11.1.6 | HK34_RS17955 or HK34_RS15390 or HK34_RS15390 or HK34_RS17955 | -

Subsystem: ROS detoxification